One subsystem of Path2Models BMID000000140863, a genome-scale metabolic model of Dichelobacter nodosus (strain VCS1703A): 24 reactions and 32 genes.
The model assigns no subsystems; reactions are grouped by the KEGG pathway of their KEGG reaction, so a group may be only a fragment of its pathway. Arrows are two-way because the pipeline did not curate directions.

1. acetyl-CoA:phosphate acetyltransferase, EC 2.3.1.8
   CoA + acetyl phosphate(2-) ⇌ acetyl-CoA(4-) + phosphate  (intracellular)
   Genes: pta [DNO_0448] or MetaCyc_GHHS_448_MONOMER

2. acetyl-CoA:enzyme N6-(dihydrolipoyl)lysine S-acetyltransferase, EC 2.3.1.12
   dihydrolipoylprotein + acetyl-CoA(4-) ⇌ CoA + [Dihydrolipoyllysine-residue acetyltransferase] S-acetyldihydrolipoyllysine  (intracellular)
   Genes: aceF [DNO_0545] or aceE [DNO_0544] or lpdA [DNO_1100]

3. R03270, EC 1.2.4.1
   H(+) + [Dihydrolipoyllysine-residue acetyltransferase] S-acetyldihydrolipoyllysine + Thiamine diphosphate ⇌ 2-Hydroxyethyl-ThPP + Enzyme N6-(lipoyl)lysine  (intracellular)
   Genes: aceE [DNO_0544] or aceF [DNO_0545] or lpdA [DNO_1100]

4. pyruvate:thiamin diphosphate acetaldehydetransferase (decarboxylating), EC 1.2.4.1, 2.2.1.6, 4.1.1.1
   H(+) + H(+) + pyruvate + Thiamine diphosphate ⇌ CO(2) + 2-Hydroxyethyl-ThPP  (intracellular)
   Genes: aceE [DNO_0544] or aceF [DNO_0545] or lpdA [DNO_1100] or MetaCyc_GHHS_544_MONOMER

5. (S)-Malate:NADP+ oxidoreductase(oxaloacetate-decarboxylating), EC 1.1.1.38, 1.1.1.39, 1.1.1.40, 4.1.1.3
   CO(2) + pyruvate + NADPH ⇌ NADP(+) + (S)-malate  (intracellular)
   Genes: DNO_RS00090 [DNO_0020] or MetaCyc_GHHS_20_MONOMER

6. (S)-malate hydro-lyase (fumarate-forming), EC 4.2.1.2
   H2O + fumarate(2-) ⇌ (S)-malate  (intracellular)
   Genes: fumC [DNO_0506] or MetaCyc_GHHS_506_MONOMER

7. (S)-malate:NAD+ oxidoreductase (decarboxylating), EC 1.1.1.38, 1.1.1.39, 1.1.1.40, 4.1.1.3
   NAD(+) + (S)-malate ⇌ NADH(2-) + CO(2) + pyruvate  (intracellular)
   Genes: DNO_RS00090 [DNO_0020] or MetaCyc_GHHS_20_MONOMER

8. pyruvate:ferredoxin 2-oxidoreductase (CoA-acetylating), EC 1.2.7.-, 1.2.7.1
   H(+) + CO(2) + reduced ferredoxin + acetyl-CoA(4-) ⇌ CoA + oxidized ferredoxin + pyruvate  (intracellular)
   Genes: aceE [DNO_0544] or aceF [DNO_0545] or lpdA [DNO_1100] or pflB [DNO_1334]

9. ATP:pyruvate 2-O-phosphotransferase, EC 2.7.1.40
   pyruvate + ATP ⇌ H(+) + ADP + phosphoenolpyruvate  (intracellular)
   Genes: pyk [DNO_1200] or ppsA [DNO_0630] or MetaCyc_GHHS_1197_MONOMER

10. ATP:pyruvate,water phosphotransferase, EC 2.7.9.2
   H2O + pyruvate + ATP ⇌ 2 H(+) + AMP + phosphoenolpyruvate + phosphate  (intracellular)
   Genes: ppsA [DNO_0630] or pyk [DNO_1200] or MetaCyc_GHHS_630_MONOMER

11. NTP:pyruvate O2-phosphotransferase, EC 2.7.1.40
   pyruvate + ribonucleoside triphosphate ⇌ ribonucleoside diphosphate + phosphoenolpyruvate  (intracellular)
   Genes: pyk [DNO_1200] or ppsA [DNO_0630]

12. ATP:oxaloacetate carboxy-lyase (transphosphorylating;phosphoenolpyruvate-forming), EC 4.1.1.49
   CO(2) + ADP + phosphoenolpyruvate ⇌ ATP + oxaloacetate  (intracellular)

13. (S)-malate:NAD+ oxidoreductase, EC 1.1.1.299, 1.1.1.37, 1.1.1.38
   H(+) + NADH(2-) + oxaloacetate ⇌ NAD(+) + (S)-malate  (intracellular)

14. enzyme N6-(dihydrolipoyl)lysine:NAD+ oxidoreductase, EC 1.8.1.4
   H(+) + NADH(2-) + Enzyme N6-(lipoyl)lysine ⇌ dihydrolipoylprotein + NAD(+)  (intracellular)
   Genes: lpdA [DNO_1100] or DNO_RS01600 [DNO_0329] or sucB [DNO_0331] or aceE [DNO_0544] or aceF [DNO_0545]

15. (S)-Lactate:NAD+ oxidoreductase, EC 1.1.1.27
   H(+) + NADH(2-) + pyruvate ⇌ (S)-lactate + NAD(+)  (intracellular)

16. acetaldehyde:NAD+ oxidoreductase (CoA-acetylating), EC 1.2.1.10
   H(+) + NADH(2-) + acetyl-CoA(4-) ⇌ CoA + acetaldehyde + NAD(+)  (intracellular)

17. (R)-Lactate:NAD+ oxidoreductase, EC 1.1.1.28
   H(+) + NADH(2-) + pyruvate ⇌ (R)-lactate + NAD(+)  (intracellular)
   Genes: MetaCyc_GHHS_845_MONOMER

18. (R)-S-Lactoylglutathione hydrolase, EC 3.1.2.6
   H(+) + (R)-lactate + glutathione ⇌ (R)-S-lactoylglutathionate(1-) + H2O  (intracellular)
   Genes: DNO_RS04890 [DNO_0993]

19. (R)-S-Lactoylglutathione methylglyoxal-lyase (isomerizing), EC 4.4.1.5
   methylglyoxal + glutathione ⇌ (R)-S-lactoylglutathionate(1-)  (intracellular)
   Genes: gloA [DNO_0735] or MetaCyc_GHHS_735_MONOMER

20. Acetyl-CoA:formate C-acetyltransferase, EC 1.97.1.4, 2.3.1.54
   CoA + pyruvate ⇌ acetyl-CoA(4-) + formate  (intracellular)
   Genes: pflB [DNO_1334] or aceE [DNO_0544] or aceF [DNO_0545] or lpdA [DNO_1100] or MetaCyc_GHHS_1331_MONOMER

21. Acetyl-CoA:carbon-dioxide ligase (ADP-forming), EC 6.4.1.2
   H(+) + malonyl-CoA(5-) + ADP + phosphate ⇌ acetyl-CoA(4-) + ATP + bicarbonate  (intracellular)
   Genes: accD [DNO_0405] or accB [DNO_0420] or accC [DNO_0421] or DNO_RS05380 [DNO_1091]

22. ATP:acetate phosphotransferase, EC 2.7.2.1, 2.7.2.15
   acetyl phosphate(2-) + ADP ⇌ acetate + ATP  (intracellular)
   Genes: DNO_RS02165 [DNO_0447] or MetaCyc_GHHS_447_MONOMER

23. diphosphate:acetate phosphotransferase, EC 2.7.2.12
   acetyl phosphate(2-) + phosphate ⇌ diphosphate(3-) + acetate  (intracellular)
   Genes: DNO_RS02165 [DNO_0447]

24. Succinate:ubiquinone oxidoreductase, EC 1.3.5.1
   succinate(2-) + Ubiquinone ⇌ Ubiquinol + fumarate(2-)  (intracellular)
   Genes: frdA [DNO_1026] or DNO_RS05055 [DNO_1027] or DNO_RS05060 [DNO_1028] or DNO_RS05065 [DNO_1029]

Subsystem: Pyruvate metabolism